beta-Alanine metabolism in Cutibacterium acnes
Subsystem of 1747.94 (emmamglass/PATHGENN), a genome-scale metabolic model of Cutibacterium acnes. It holds 4 reactions and 4 genes.
The model file names no subsystems; reactions are grouped by the subsystem or pathway that their identifiers have in BiGG, VMH, KEGG or MetaCyc, so a group may be only a fragment of its pathway.
Gene identifiers with a prefix, such as sld:T261_0279, appear to be sequence matches in KEGG and can belong to other species.

- 3-Aminopropanal + H2O + NAD <=> NADH + 2 H+ + beta-Alanine in the cytosol. 3-aminopropanal:NAD+ oxidoreductase (EC 1.2.1.-, 1.2.1.19, 1.2.1.3), encoded by sld:T261_0279.
- NAD + CoA + 3-Oxopropanoate <=> NADH + CO2 + Acetyl-CoA in the cytosol. 3-Oxopropanoate:NAD+ oxidoreductase (decarboxylating, (EC 1.2.1.18, 1.2.1.27), encoded by pad:TIIST44_07050.
- NADP + CoA + 3-Oxopropanoate <=> NADPH + CO2 + Acetyl-CoA in the cytosol. 3-Oxopropanoate:NADP+ oxidoreductase (decarboxylating, (EC 1.2.1.18), encoded by pad:TIIST44_07050.
- 3-Hydroxypropanoyl-CoA <=> Acrylyl-CoA + H2O in the cytosol. 3-Hydroxypropionyl-CoA hydro-lyase (EC 4.2.1.116, 4.2.1.17), encoded by dex:HWD60_13890 or pad:TIIST44_02280.